Cardiolipin Biosynthesis CL(11:0/13:0/i-13:0/17:0) (PW259954)

Organism: Mus musculus
Category: Metabolic
Propagated by homology from PW185455

Description
Cardiolipin (CL) is an important component of the inner mitochondrial membrane where it constitutes about 20% of the total lipid composition. It is essential for the optimal function of numerous enzymes that are involved in mitochondrial energy metabolism (Wikipedia). Cardiolipin biosynthesis occurs mainly in the mitochondria, but there also exists an alternative synthesis route for CDP-diacylglycerol that takes place in the endoplasmic reticulum. This second route may supplement this pathway. All membrane-localized enzymes are coloured dark green in the image. First, dihydroxyacetone phosphate (or glycerone phosphate) from glycolysis is used by the cytosolic enzyme glycerol-3-phosphate dehydrogenase [NAD(+)] to synthesize sn-glycerol 3-phosphate. Second, the mitochondrial outer membrane enzyme glycerol-3-phosphate acyltransferase esterifies an acyl-group to the sn-1 position of sn-glycerol 3-phosphate to form 1-acyl-sn-glycerol 3-phosphate (lysophosphatidic acid or LPA). Third, the enzyme 1-acyl-sn-glycerol-3-phosphate acyltransferase converts LPA into phosphatidic acid (PA or 1,2-diacyl-sn-glycerol 3-phosphate) by esterifying an acyl-group to the sn-2 position of the glycerol backbone. PA is then transferred to the inner mitochondrial membrane to continue cardiolipin synthesis. Fourth, magnesium-dependent phosphatidate cytidylyltransferase catalyzes the conversion of PA into CDP-diacylglycerol. Fifth, CDP-diacylglycerol--glycerol-3-phosphate 3-phosphatidyltransferase synthesizes phosphatidylglycerophosphate (PGP). Sixth, phosphatidylglycerophosphatase and protein-tyrosine phosphatase dephosphorylates PGP to form phosphatidylglycerol (PG). Last, cardiolipin synthase catalyzes the synthesis of cardiolipin by transferring a phosphatidyl group from a second CDP-diacylglycerol to PG. It requires a divalent metal cation cofactor.

Reactions among these elements
1. Dihydroxyacetone phosphate + NADH => Glycerol 3-phosphate + NAD; catalysed by Glycerol-3-phosphate dehydrogenase [NAD(+)], cytoplasmic (Gpd1)

Proteins
Glycerol-3-phosphate dehydrogenase [NAD(+)], cytoplasmic (Gpd1, P13707); Glycerol-3-phosphate dehydrogenase [NAD(+)], cytoplasmic (Gpd1, Q5DTS5); 1-Acyl-sn-glycerol-3-phosphate acyltransferase epsilon (Agpat5, Q9D1E8); 1-acyl-sn-glycerol-3-phosphate acyltransferase epsilon (Agpat5, Q8CGN6); Phosphatidate cytidylyltransferase 2 (Cds2, Q99L43); Phosphatidate cytidylyltransferase 2 (Cds2, Q6NSU1); CDP-diacylglycerol--glycerol-3-phosphate 3-phosphatidyltransferase, mitochondrial (Pgs1, Q8BHF7); CDP-diacylglycerol--glycerol-3-phosphate 3-phosphatidyltransferase, mitochondrial (Pgs1, Q8R4R7); Phosphatidylglycerophosphatase and protein-tyrosine phosphatase 1 (Ptpmt1, Q66GT5); Phosphatidylglycerophosphatase and protein-tyrosine phosphatase 1 (Ptpmt1, Q9D622); Glycerol-3-phosphate acyltransferase; Cardiolipin synthase

Genes in the diagram
Gpam, Crls1

Metabolites
Coenzyme A; Cytidine monophosphate; Cytidine triphosphate; Dihydroxyacetone phosphate; Glycerol 3-phosphate; Hydrogen Ion; NAD; NADH; PG(16:0/16:0); Phosphate; Pyrophosphate; Tridecanoyl-CoA; Undecanoyl-CoA; Water